Metabolic pathways - Acidothermus cellulolyticus (part 4 of 6)
KEGG pathway ace01100
Organism: Acidothermus cellulolyticus (Prokaryotes > Bacteria > Actinomycetota > Acidothermus)
Genes are placed on KEGG's reference pathway by orthology. The organism may not use every step.

Serine biosynthesis, glycerate-3P => serine (module M00020, partly present)
Step 2: 3-Phosphonooxypyruvate <=> O-Phospho-L-serine. O-Phospho-L-serine + 2-Oxoglutarate <=> 3-Phosphonooxypyruvate + L-Glutamate (R04173, EC 2.6.1.52). Catalysed by phosphoserine aminotransferase: Acel_0114.
Step 3: O-Phospho-L-serine <=> L-Serine. Reaction R00582. No gene is listed for this step.

Methionine degradation (module M00035, partly present)
Step 1: L-Methionine <=> S-Adenosyl-L-methionine. Orthophosphate + Diphosphate + S-Adenosyl-L-methionine <=> ATP + L-Methionine + H2O (R00177, EC 2.5.1.6). Catalysed by S-adenosylmethionine synthetase: Acel_1290.
Step 2: S-Adenosyl-L-methionine <=> S-Adenosyl-L-homocysteine. Reaction R04858. No gene is listed for this step.
Step 3: S-Adenosyl-L-homocysteine <=> L-Homocysteine. S-Adenosyl-L-homocysteine + H2O <=> Adenosine + L-Homocysteine (R00192, EC 3.13.2.1). Catalysed by adenosylhomocysteinase: Acel_0468.
Step 4: L-Serine + L-Homocysteine <=> L-Cystathionine. Reaction R01290. No gene is listed for this step.

Further reactions
* Acetoacetyl-[acp] <=> (3R)-3-Hydroxybutanoyl-[acyl-carrier protein]. (3R)-3-Hydroxybutanoyl-[acyl-carrier protein] + NADP+ <=> Acetoacetyl-[acp] + NADPH + H+ (R04533, EC 1.1.1.100). Catalysed by 3-oxoacyl-[acyl-carrier protein] reductase: Acel_1151.
* But-2-enoyl-[acyl-carrier protein] <=> Butyryl-[acp]. Butyryl-[acp] + NADP+ <=> But-2-enoyl-[acyl-carrier protein] + NADPH + H+ (R04430, EC 1.3.1.104). Catalysed by enoyl-[acyl-carrier protein] reductase III: Acel_1197.
* Butyryl-[acp] + Malonyl-[acyl-carrier protein] <=> 3-Oxohexanoyl-[acp]. Butyryl-[acp] + Malonyl-[acyl-carrier protein] <=> 3-Oxohexanoyl-[acp] + CO2 + Acyl-carrier protein (R04952, EC 2.3.1.179). Catalysed by 3-oxoacyl-[acyl-carrier-protein] synthase II: Acel_0875, Acel_1199.
* 3-Oxohexanoyl-[acp] <=> (3R)-3-Hydroxyhexanoyl-[acyl-carrier protein]. (3R)-3-Hydroxyhexanoyl-[acyl-carrier protein] + NADP+ <=> 3-Oxohexanoyl-[acp] + NADPH + H+ (R04953, EC 1.1.1.100). Catalysed by 3-oxoacyl-[acyl-carrier protein] reductase: Acel_1151.
* trans-Hex-2-enoyl-[acp] <=> Hexanoyl-[acp]. Hexanoyl-[acp] + NADP+ <=> trans-Hex-2-enoyl-[acp] + NADPH + H+ (R04956, EC 1.3.1.104). Catalysed by enoyl-[acyl-carrier protein] reductase III: Acel_1197.
* Hexanoyl-[acp] + Malonyl-[acyl-carrier protein] <=> 3-Oxooctanoyl-[acp]. Hexanoyl-[acp] + Malonyl-[acyl-carrier protein] <=> 3-Oxooctanoyl-[acp] + CO2 + Acyl-carrier protein (R04957, EC 2.3.1.179). Catalysed by 3-oxoacyl-[acyl-carrier-protein] synthase II: Acel_0875, Acel_1199.
* 3-Oxooctanoyl-[acp] <=> (3R)-3-Hydroxyoctanoyl-[acyl-carrier protein]. (3R)-3-Hydroxyoctanoyl-[acyl-carrier protein] + NADP+ <=> 3-Oxooctanoyl-[acp] + NADPH + H+ (R04536, EC 1.1.1.100). Catalysed by 3-oxoacyl-[acyl-carrier protein] reductase: Acel_1151.
* trans-Oct-2-enoyl-[acp] <=> Octanoyl-[acp]. Octanoyl-[acp] + NADP+ <=> trans-Oct-2-enoyl-[acp] + NADPH + H+ (R04959, EC 1.3.1.104). Catalysed by enoyl-[acyl-carrier protein] reductase III: Acel_1197.
* Octanoyl-[acp] + Malonyl-[acyl-carrier protein] <=> 3-Oxodecanoyl-[acp]. Octanoyl-[acp] + Malonyl-[acyl-carrier protein] <=> 3-Oxodecanoyl-[acp] + CO2 + Acyl-carrier protein (R04960, EC 2.3.1.179). Catalysed by 3-oxoacyl-[acyl-carrier-protein] synthase II: Acel_0875, Acel_1199.
* 3-Oxodecanoyl-[acp] <=> (3R)-3-Hydroxydecanoyl-[acyl-carrier protein]. (3R)-3-Hydroxydecanoyl-[acyl-carrier protein] + NADP+ <=> 3-Oxodecanoyl-[acp] + NADPH (R04534, EC 1.1.1.100). Catalysed by 3-oxoacyl-[acyl-carrier protein] reductase: Acel_1151.
* trans-Dec-2-enoyl-[acp] <=> Decanoyl-[acp]. Decanoyl-[acp] + NADP+ <=> trans-Dec-2-enoyl-[acp] + NADPH + H+ (R04962, EC 1.3.1.104). Catalysed by enoyl-[acyl-carrier protein] reductase III: Acel_1197.
* Decanoyl-[acp] + Malonyl-[acyl-carrier protein] <=> 3-Oxododecanoyl-[acp]. Decanoyl-[acp] + Malonyl-[acyl-carrier protein] <=> 3-Oxododecanoyl-[acp] + CO2 + Acyl-carrier protein (R04963, EC 2.3.1.179). Catalysed by 3-oxoacyl-[acyl-carrier-protein] synthase II: Acel_0875, Acel_1199.
* 3-Oxododecanoyl-[acp] <=> (3R)-3-Hydroxydodecanoyl-[acyl-carrier protein]. (3R)-3-Hydroxydodecanoyl-[acyl-carrier protein] + NADP+ <=> 3-Oxododecanoyl-[acp] + NADPH + H+ (R04964, EC 1.1.1.100). Catalysed by 3-oxoacyl-[acyl-carrier protein] reductase: Acel_1151.
* trans-Dodec-2-enoyl-[acp] <=> Dodecanoyl-[acyl-carrier protein]. Dodecanoyl-[acyl-carrier protein] + NADP+ <=> trans-Dodec-2-enoyl-[acp] + NADPH + H+ (R04725, EC 1.3.1.104). Catalysed by enoyl-[acyl-carrier protein] reductase III: Acel_1197.
* Dodecanoyl-[acyl-carrier protein] + Malonyl-[acyl-carrier protein] <=> 3-Oxotetradecanoyl-[acp]. Dodecanoyl-[acyl-carrier protein] + Malonyl-[acyl-carrier protein] <=> 3-Oxotetradecanoyl-[acp] + CO2 + Acyl-carrier protein (R04726, EC 2.3.1.179). Catalysed by 3-oxoacyl-[acyl-carrier-protein] synthase II: Acel_0875, Acel_1199.
* 3-Oxotetradecanoyl-[acp] <=> (3R)-3-Hydroxytetradecanoyl-[acyl-carrier protein]. (3R)-3-Hydroxytetradecanoyl-[acyl-carrier protein] + NADP+ <=> 3-Oxotetradecanoyl-[acp] + NADPH + H+ (R04566, EC 1.1.1.100). Catalysed by 3-oxoacyl-[acyl-carrier protein] reductase: Acel_1151.
* trans-Tetradec-2-enoyl-[acp] <=> Tetradecanoyl-[acp]. Tetradecanoyl-[acp] + NADP+ <=> trans-Tetradec-2-enoyl-[acp] + NADPH + H+ (R04967, EC 1.3.1.104). Catalysed by enoyl-[acyl-carrier protein] reductase III: Acel_1197.
* Tetradecanoyl-[acp] + Malonyl-[acyl-carrier protein] <=> 3-Oxohexadecanoyl-[acp]. Tetradecanoyl-[acp] + Malonyl-[acyl-carrier protein] <=> 3-Oxohexadecanoyl-[acp] + CO2 + Acyl-carrier protein (R04968, EC 2.3.1.179). Catalysed by 3-oxoacyl-[acyl-carrier-protein] synthase II: Acel_0875, Acel_1199.
* 3-Oxohexadecanoyl-[acp] <=> (3R)-3-Hydroxypalmitoyl-[acyl-carrier protein]. (3R)-3-Hydroxypalmitoyl-[acyl-carrier protein] + NADP+ <=> 3-Oxohexadecanoyl-[acp] + NADPH + H+ (R04543, EC 1.1.1.100). Catalysed by 3-oxoacyl-[acyl-carrier protein] reductase: Acel_1151.
* trans-Hexadec-2-enoyl-[acp] <=> Hexadecanoyl-[acp]. Hexadecanoyl-[acp] + NADP+ <=> trans-Hexadec-2-enoyl-[acp] + NADPH + H+ (R04970, EC 1.3.1.104). Catalysed by enoyl-[acyl-carrier protein] reductase III: Acel_1197.
* 3-Oxohexanoyl-CoA <=> Butanoyl-CoA + Acetyl-CoA. Acetyl-CoA + Butanoyl-CoA <=> CoA + 3-Oxohexanoyl-CoA (R01177, EC 2.3.1.9). Catalysed by acetyl-CoA C-acetyltransferase: Acel_0672.
* Acetoacetyl-CoA <=> Acetyl-CoA. 2 Acetyl-CoA <=> CoA + Acetoacetyl-CoA (R00238, EC 2.3.1.9). Catalysed by acetyl-CoA C-acetyltransferase: Acel_0672.
* Propanoyl-CoA <=> (S)-Methylmalonyl-CoA. ATP + Propanoyl-CoA + HCO3- <=> ADP + Orthophosphate + (S)-Methylmalonyl-CoA (R01859, EC 6.4.1.3). Catalysed by acetyl-CoA/propionyl-CoA carboxylase carboxyl transferase subunit: Acel_0874.
* (R)-Methylmalonyl-CoA <=> Succinyl-CoA (R00833, EC 5.4.99.2). Catalysed by methylmalonyl-CoA mutase, C-terminal domain: Acel_0377.
* Long-chain trans-2-enoyl-[acyl-carrier protein] => Long-chain acyl-[acyl-carrier protein]. Long-chain acyl-[acyl-carrier protein] + NAD+ <=> Long-chain trans-2-enoyl-[acyl-carrier protein] + NADH + H+ (R13261, EC 1.3.1.118). Catalysed by meromycolic acid enoyl-[acyl-carrier protein] reductase: Acel_1152.
* Very-long-chain trans-2-enoyl-[acyl-carrier protein] => Very-long-chain acyl-[acyl-carrier protein]. Very-long-chain acyl-[acyl-carrier protein] + NAD+ <=> Very-long-chain trans-2-enoyl-[acyl-carrier protein] + NADH + H+ (R13265, EC 1.3.1.118). Catalysed by meromycolic acid enoyl-[acyl-carrier protein] reductase: Acel_1152.
* Ultra-long-chain mono-unsaturated trans-2-enoyl-[acyl-carrier protein] <=> Ultra-long-chain mono-unsaturated acyl-[acyl-carrier protein]. Ultra-long-chain mono-unsaturated acyl-[acyl-carrier protein] + NAD+ <=> Ultra-long-chain mono-unsaturated trans-2-enoyl-[acyl-carrier protein] + NADH + H+ (R13269, EC 1.3.1.118). Catalysed by meromycolic acid enoyl-[acyl-carrier protein] reductase: Acel_1152.
* Ultra-long-chain di-unsaturated trans-2-enoyl-[acyl-carrier protein] <=> Ultra-long-chain di-unsaturated acyl-[acyl-carrier protein]. Ultra-long-chain di-unsaturated acyl-[acyl-carrier protein] + NAD+ <=> Ultra-long-chain di-unsaturated trans-2-enoyl-[acyl-carrier protein] + NADH + H+ (R13273, EC 1.3.1.118). Catalysed by meromycolic acid enoyl-[acyl-carrier protein] reductase: Acel_1152.
* 2-Hydroxymuconate semialdehyde <=> 2-Hydroxymuconate. 2-Hydroxymuconate semialdehyde + NAD+ + H2O <=> 2-Hydroxymuconate + NADH + H+ (R02762, EC 1.2.1.85). Catalysed by aminomuconate-semialdehyde/2-hydroxymuconate-6-semialdehyde dehydrogenase: Acel_1100.
* 2-Hydroxy-5-methyl-cis,cis-muconic semialdehyde <=> 2-Hydroxy-5-methyl-cis,cis-muconate. 2-Hydroxy-5-methyl-cis,cis-muconic semialdehyde + NAD+ + H2O <=> 2-Hydroxy-5-methyl-cis,cis-muconate + NADH + H+ (R05353, EC 1.2.1.85). Catalysed by aminomuconate-semialdehyde/2-hydroxymuconate-6-semialdehyde dehydrogenase: Acel_1100.
* Pyruvate <=> Phosphoenolpyruvate. ATP + Pyruvate + Orthophosphate <=> AMP + Phosphoenolpyruvate + Diphosphate (R00206, EC 2.7.9.1). Catalysed by pyruvate, orthophosphate dikinase: Acel_0801.
* 2-Oxoglutarate <=> L-Glutamate. L-Glutamate + NADP+ + H2O <=> 2-Oxoglutarate + Ammonia + NADPH + H+ (R00248, EC 1.4.1.13). Catalysed by glutamate synthase (NADPH) large chain: Acel_1078; glutamate synthase (NADPH) small chain: Acel_1079.
* GTP <=> Formamidopyrimidine nucleoside triphosphate. GTP + H2O <=> Formamidopyrimidine nucleoside triphosphate (R00428, EC 3.5.4.16). Catalysed by GTP cyclohydrolase IA: Acel_0205, Acel_1665.
* Formamidopyrimidine nucleoside triphosphate <=> 2,5-Diaminopyrimidine nucleoside triphosphate. Formamidopyrimidine nucleoside triphosphate + H2O <=> 2,5-Diaminopyrimidine nucleoside triphosphate + Formate (R05046, EC 3.5.4.16). Catalysed by GTP cyclohydrolase IA: Acel_0205, Acel_1665.
* 2,5-Diaminopyrimidine nucleoside triphosphate <=> 2,5-Diamino-6-(5'-triphosphoryl-3',4'-trihydroxy-2'-oxopentyl)-amino-4-oxopyrimidine (R05048, EC 3.5.4.16). Catalysed by GTP cyclohydrolase IA: Acel_0205, Acel_1665.
* 2,5-Diamino-6-(5'-triphosphoryl-3',4'-trihydroxy-2'-oxopentyl)-amino-4-oxopyrimidine <=> 7,8-Dihydroneopterin 3'-triphosphate. 7,8-Dihydroneopterin 3'-triphosphate + H2O <=> 2,5-Diamino-6-(5'-triphosphoryl-3',4'-trihydroxy-2'-oxopentyl)-amino-4-oxopyrimidine (R04639, EC 3.5.4.16). Catalysed by GTP cyclohydrolase IA: Acel_0205, Acel_1665.
* 7,8-Dihydroneopterin <=> 6-(Hydroxymethyl)-7,8-dihydropterin. 7,8-Dihydroneopterin <=> Glycolaldehyde + 6-(Hydroxymethyl)-7,8-dihydropterin (R03504, EC 4.1.2.25). Catalysed by dihydroneopterin aldolase / 2-amino-4-hydroxy-6-hydroxymethyldihydropteridine diphosphokinase: Acel_0208.
* 6-(Hydroxymethyl)-7,8-dihydropterin <=> 6-Hydroxymethyl-7,8-dihydropterin diphosphate. ATP + 6-(Hydroxymethyl)-7,8-dihydropterin <=> AMP + 6-Hydroxymethyl-7,8-dihydropterin diphosphate (R03503, EC 2.7.6.3). Catalysed by dihydroneopterin aldolase / 2-amino-4-hydroxy-6-hydroxymethyldihydropteridine diphosphokinase: Acel_0208.
* 6-(Hydroxymethyl)-7,8-dihydropterin <=> Dihydropteroate. 6-(Hydroxymethyl)-7,8-dihydropterin + 4-Aminobenzoate <=> Dihydropteroate + H2O (R03066, EC 2.5.1.15). Catalysed by dihydropteroate synthase: Acel_0207.
* 6-Hydroxymethyl-7,8-dihydropterin diphosphate <=> Dihydropteroate. 6-Hydroxymethyl-7,8-dihydropterin diphosphate + 4-Aminobenzoate <=> Diphosphate + Dihydropteroate (R03067, EC 2.5.1.15). Catalysed by dihydropteroate synthase: Acel_0207.
* Dihydropteroate <=> Dihydrofolate. ATP + Dihydropteroate + L-Glutamate <=> ADP + Orthophosphate + Dihydrofolate (R02237, EC 6.3.2.12, 6.3.2.17). Catalysed by dihydrofolate synthase / folylpolyglutamate synthase: Acel_0742.
* 5'-Methylthioadenosine <=> S-Methyl-5-thio-D-ribose 1-phosphate. 5'-Methylthioadenosine + Orthophosphate <=> Adenine + S-Methyl-5-thio-D-ribose 1-phosphate (R01402, EC 2.4.2.28). Catalysed by 5'-methylthioadenosine phosphorylase: Acel_0158; purine-nucleoside/S-methyl-5'-thioadenosine phosphorylase / adenosine deaminase: Acel_1013.
* Geranylgeranyl diphosphate <=> Prephytoene diphosphate. 2 Geranylgeranyl diphosphate <=> Diphosphate + Prephytoene diphosphate (R02065, EC 2.5.1.32). Catalysed by 15-cis-phytoene synthase: Acel_1694.
* Prephytoene diphosphate <=> 15-cis-Phytoene. Prephytoene diphosphate <=> Diphosphate + 15-cis-Phytoene (R04218, EC 2.5.1.32). Catalysed by 15-cis-phytoene synthase: Acel_1694.
* trans-Anhydromevalonate 5-phosphate <=> Isopentenyl phosphate. trans-Anhydromevalonate 5-phosphate <=> Isopentenyl phosphate + CO2 (R12895, EC 4.1.1.126). Catalysed by flavin prenyltransferase: Acel_0257.
* Dolichyl phosphate D-mannose + [Protein]-L-serine <=> (Man)1 (Ser/Thr)1. Dolichyl phosphate D-mannose + [Protein]-L-serine <=> Dolichyl phosphate + G13027 (R07620, EC 2.4.1.109). Catalysed by dolichyl-phosphate-mannose-protein mannosyltransferase: Acel_0172.
* 5-Aminopentanoate <=> 5-Oxopentanoate. 5-Aminopentanoate + 2-Oxoglutarate <=> 5-Oxopentanoate + L-Glutamate (R02274, EC 2.6.1.48). Catalysed by 4-aminobutyrate aminotransferase / (S)-3-amino-2-methylpropionate transaminase / 5-aminovalerate transaminase: Acel_1093.
* 5-Oxopentanoate <=> Glutarate. 5-Oxopentanoate + NAD+ + H2O <=> Glutarate + NADH + H+ (R02401, EC 1.2.1.20). Catalysed by succinate-semialdehyde dehydrogenase / glutarate-semialdehyde dehydrogenase: Acel_1956.
* (S)-2-Hydroxyglutarate <=> 2-Oxoglutarate. (S)-2-Hydroxyglutarate + Quinone <=> 2-Oxoglutarate + Hydroquinone (R12217, EC 1.1.5.13). Catalysed by (S)-2-hydroxyglutarate dehydrogenase: Acel_1941.
* L-2-Aminoadipate <=> 2-Oxoadipate. L-2-Aminoadipate + 2-Oxoglutarate <=> 2-Oxoadipate + L-Glutamate (R01939, EC 2.6.1.39). Catalysed by 2-aminoadipate transaminase: Acel_2152.
* Glyoxylate + L-Glutamate <=> 2-Oxoglutarate + Glycine. Glycine + 2-Oxoglutarate <=> Glyoxylate + L-Glutamate (R00372, EC 2.6.1.-). Catalysed by 2-aminoadipate transaminase: Acel_2152.
* Glyoxylate <=> Glycine. L-Alanine + Glyoxylate <=> Pyruvate + Glycine (R00369, EC 2.6.1.-). Catalysed by 2-aminoadipate transaminase: Acel_2152.
* Malonyl-[acp] methyl ester <=> 3-Ketoglutaryl-[acp] methyl ester. Malonyl-[acp] methyl ester + Malonyl-[acyl-carrier protein] <=> 3-Ketoglutaryl-[acp] methyl ester + CO2 + Acyl-carrier protein (R10115, EC 2.3.1.179). Catalysed by 3-oxoacyl-[acyl-carrier-protein] synthase II: Acel_0875, Acel_1199.
* 3-Ketoglutaryl-[acp] methyl ester <=> 3-Hydroxyglutaryl-[acp] methyl ester. 3-Ketoglutaryl-[acp] methyl ester + NADPH + H+ <=> 3-Hydroxyglutaryl-[acp] methyl ester + NADP+ (R10116, EC 1.1.1.100). Catalysed by 3-oxoacyl-[acyl-carrier protein] reductase: Acel_1151.
* Glutaryl-[acp] methyl ester <=> 3-Ketopimeloyl-[acp] methyl ester. Glutaryl-[acp] methyl ester + Malonyl-[acyl-carrier protein] <=> 3-Ketopimeloyl-[acp] methyl ester + CO2 + Acyl-carrier protein (R10119, EC 2.3.1.179). Catalysed by 3-oxoacyl-[acyl-carrier-protein] synthase II: Acel_0875, Acel_1199.
* 3-Ketopimeloyl-[acp] methyl ester <=> 3-Hydroxypimeloyl-[acp] methyl ester. 3-Ketopimeloyl-[acp] methyl ester + NADPH + H+ <=> 3-Hydroxypimeloyl-[acp] methyl ester + NADP+ (R10120, EC 1.1.1.100). Catalysed by 3-oxoacyl-[acyl-carrier protein] reductase: Acel_1151.
* Guanosine <=> alpha-D-Ribose 1-phosphate. Guanosine + Orthophosphate <=> Guanine + alpha-D-Ribose 1-phosphate (R02147, EC 2.4.2.1). Catalysed by purine-nucleoside/S-methyl-5'-thioadenosine phosphorylase / adenosine deaminase: Acel_1013.
* 1,4-Dihydroxy-2-naphthoate + all-trans-Polyprenyl diphosphate <=> Demethylmenaquinol. all-trans-Polyprenyl diphosphate + 1,4-Dihydroxy-2-naphthoate <=> Demethylmenaquinol + Diphosphate + CO2 (R10757, EC 2.5.1.74). Catalysed by 1,4-dihydroxy-2-naphthoate polyprenyltransferase: Acel_0150.
* Demethylmenaquinol <=> Menaquinol. Demethylmenaquinol + S-Adenosyl-L-methionine <=> Menaquinol + S-Adenosyl-L-homocysteine (R09736, EC 2.1.1.163). Catalysed by demethylmenaquinone methyltransferase / 2-methoxy-6-polyprenyl-1,4-benzoquinol methylase: Acel_0265.
* 4-Hydroxybenzoate + all-trans-Polyprenyl diphosphate <=> 4-Hydroxy-3-polyprenylbenzoate. all-trans-Polyprenyl diphosphate + 4-Hydroxybenzoate <=> 4-Hydroxy-3-polyprenylbenzoate + Diphosphate (R05000, EC 2.5.1.39). Catalysed by 4-hydroxybenzoate polyprenyltransferase: Acel_0256.
* 4-Hydroxy-3-polyprenylbenzoate <=> 2-Polyprenylphenol. 2-Polyprenylphenol + CO2 <=> 4-Hydroxy-3-polyprenylbenzoate (R04985, EC 4.1.1.98). Catalysed by 4-hydroxy-3-polyprenylbenzoate decarboxylase: Acel_0255; flavin prenyltransferase: Acel_0257.
* 2-Methoxy-6-all-trans-polyprenyl-1,4-benzoquinol <=> 5-Methoxy-2-methyl-3-(all-trans-polyprenyl)benzene-1,4-diol. S-Adenosyl-L-methionine + 2-Methoxy-6-all-trans-polyprenyl-1,4-benzoquinol <=> S-Adenosyl-L-homocysteine + 5-Methoxy-2-methyl-3-(all-trans-polyprenyl)benzene-1,4-diol (R09737, EC 2.1.1.201). Catalysed by demethylmenaquinone methyltransferase / 2-methoxy-6-polyprenyl-1,4-benzoquinol methylase: Acel_0265.
* UDP-glucose <=> UDP-glucuronate. UDP-glucose + H2O + 2 NAD+ <=> UDP-glucuronate + 2 NADH + 2 H+ (R00286, EC 1.1.1.22). Catalysed by UDPglucose 6-dehydrogenase: Acel_0408.
* D-Xylulose <=> D-Xylulose 5-phosphate. ATP + D-Xylulose <=> ADP + D-Xylulose 5-phosphate (R01639, EC 2.7.1.17). Catalysed by xylulokinase: Acel_2065.
* trans-Cinnamate <=> cis-3-(3-Carboxyethenyl)-3,5-cyclohexadiene-1,2-diol. trans-Cinnamate + Oxygen + NADH + H+ <=> cis-3-(3-Carboxyethenyl)-3,5-cyclohexadiene-1,2-diol + NAD+ (R06783, EC 1.14.12.19). Catalysed by 3-phenylpropionate/trans-cinnamate dioxygenase ferredoxin reductase component: Acel_0803.
* Phenylacetyl-CoA <=> 2-(1,2-Epoxy-1,2-dihydrophenyl)acetyl-CoA. Phenylacetyl-CoA + Oxygen + NADPH + H+ <=> 2-(1,2-Epoxy-1,2-dihydrophenyl)acetyl-CoA + H2O + NADP+ (R09838, EC 1.14.13.149). Catalysed by ring-1,2-phenylacetyl-CoA epoxidase subunit PaaA: Acel_1443; ring-1,2-phenylacetyl-CoA epoxidase subunit PaaB: Acel_1442; ring-1,2-phenylacetyl-CoA epoxidase subunit PaaC: Acel_1441; ring-1,2-phenylacetyl-CoA epoxidase subunit PaaD: Acel_1440; ring-1,2-phenylacetyl-CoA epoxidase subunit PaaE: Acel_1439.
* 2-(1,2-Epoxy-1,2-dihydrophenyl)acetyl-CoA <=> 2-Oxepin-2(3H)-ylideneacetyl-CoA (R09837, EC 5.3.3.18). Catalysed by 2-(1,2-epoxy-1,2-dihydrophenyl)acetyl-CoA isomerase: Acel_1836.
* 3-Oxo-5,6-dehydrosuberyl-CoA <=> 5-Carboxy-2-pentenoyl-CoA. 3-Oxo-5,6-dehydrosuberyl-CoA + CoA <=> 5-Carboxy-2-pentenoyl-CoA + Acetyl-CoA (R09839, EC 2.3.1.223). Catalysed by 2-(1,2-epoxy-1,2-dihydrophenyl)acetyl-CoA isomerase: Acel_1836.
* (3S)-3-Hydroxyadipyl-CoA <=> 3-Oxoadipyl-CoA. (3S)-3-Hydroxyadipyl-CoA + NAD+ <=> 3-Oxoadipyl-CoA + NADH + H+ (R06941, EC 1.1.1.157). Catalysed by 3-hydroxybutyryl-CoA dehydrogenase: Acel_0147, Acel_0658.
* L-Galactose <=> L-Galactono-1,4-lactone. L-Galactose + NAD+ <=> L-Galactono-1,4-lactone + NADH + H+ (R07675, EC 1.1.1.122). Catalysed by D-threo-aldose 1-dehydrogenase: Acel_1596.
* Oxaloacetate <=> L-Aspartate. L-Aspartate + 2-Oxoglutarate <=> Oxaloacetate + L-Glutamate (R00355, EC 2.6.1.1). Catalysed by aspartate aminotransferase: Acel_0292.
* Anthraniloyl-CoA <=> 2-Methylquinolin-4-ol. Anthraniloyl-CoA + 2 Malonyl-CoA <=> 2-Methylquinolin-4-ol + 3 CO2 + 3 CoA (R12049, EC 2.3.1.-). Catalysed by acyl carrier protein: Acel_0876.
* Indoleglycerol phosphate <=> Indole. Indoleglycerol phosphate <=> Indole + D-Glyceraldehyde 3-phosphate (R02340, EC 4.2.1.20). Catalysed by tryptophan synthase alpha chain: Acel_1075; tryptophan synthase beta chain: Acel_1074.
* Acetate <=> Acetyl phosphate. ATP + Acetate <=> ADP + Acetyl phosphate (R00315, EC 2.7.2.1). Catalysed by acetate kinase: Acel_0522.
* Acetate <=> Acetyl-CoA. ATP + Acetate + CoA <=> AMP + Diphosphate + Acetyl-CoA (R00235, EC 6.2.1.1). Catalysed by acetyl-CoA synthetase: Acel_1068, Acel_1984.
* D-Glucose 1-phosphate <=> UDP-glucose. UTP + D-Glucose 1-phosphate <=> Diphosphate + UDP-glucose (R00289, EC 2.7.7.9). Catalysed by UTP--glucose-1-phosphate uridylyltransferase: Acel_0166.
* 2-Aminomuconate semialdehyde <=> 2-Aminomuconate. 2-Aminomuconate semialdehyde + NAD+ + H2O <=> 2-Aminomuconate + H+ + NADH (R03889, EC 1.2.1.32). Catalysed by aminomuconate-semialdehyde/2-hydroxymuconate-6-semialdehyde dehydrogenase: Acel_1100.
* 5,10-Methylenetetrahydrofolate <=> 5-Methyltetrahydrofolate. 5-Methyltetrahydrofolate + NAD+ <=> 5,10-Methylenetetrahydrofolate + NADH + H+ (R07168, EC 1.5.1.54). Catalysed by methylenetetrahydrofolate reductase (NADH): Acel_0991.
* 2-Oxo-3-hydroxy-4-phosphobutanoate <=> O-Phospho-4-hydroxy-L-threonine. O-Phospho-4-hydroxy-L-threonine + 2-Oxoglutarate <=> 2-Oxo-3-hydroxy-4-phosphobutanoate + L-Glutamate (R05085, EC 2.6.1.52). Catalysed by phosphoserine aminotransferase: Acel_0114.
* Pyridoxine phosphate <=> Pyridoxal phosphate. Pyridoxine phosphate + Oxygen <=> Hydrogen peroxide + Pyridoxal phosphate (R00278, EC 1.4.3.5). Catalysed by pyridoxamine 5'-phosphate oxidase: Acel_0116.
* Adenosine <=> Inosine. Adenosine + H2O <=> Inosine + Ammonia (R01560, EC 3.5.4.4). Catalysed by purine-nucleoside/S-methyl-5'-thioadenosine phosphorylase / adenosine deaminase: Acel_1013.
* Inosine <=> Hypoxanthine. Inosine + Orthophosphate <=> Hypoxanthine + alpha-D-Ribose 1-phosphate (R01863, EC 2.4.2.1). Catalysed by purine-nucleoside/S-methyl-5'-thioadenosine phosphorylase / adenosine deaminase: Acel_1013.
* Thiamin monophosphate <=> Thiamine. Thiamin monophosphate + H2O <=> Thiamine + Orthophosphate (R02135, EC 3.1.3.100). Catalysed by ribosome biogenesis GTPase / thiamine phosphate phosphatase: Acel_0534.
* Nicotinate <=> 6-Hydroxynicotinate. Nicotinate + H2O + 2 Ferricytochrome <=> 6-Hydroxynicotinate + 2 Ferrocytochrome + 2 H+ (R09473, EC 1.17.2.1). Catalysed by nicotinate dehydrogenase subunit A: Acel_0896.
* Maleic acid <=> Fumarate (R01087, EC 5.2.1.1). Catalysed by maleate isomerase: Acel_1639.
* L-Threonine <=> 2-Oxobutanoate. L-Threonine <=> 2-Oxobutanoate + Ammonia (R00996, EC 4.3.1.19). Catalysed by threonine dehydratase: Acel_1888.
* (Gal)1 (GlcNAc)2 (S)1 <=> (Gal)1 (GlcNAc)1 (S)1. G13074 + H2O <=> G01391 + N-Acetyl-D-glucosamine (R07809, EC 3.2.1.52). Catalysed by hexosaminidase: Acel_0072.
* (Gal)1 (GlcNAc)2 (S)2 <=> (Gal)1 (GlcNAc)1 (S)1. G13073 + H2O <=> G01391 + N-Acetyl-D-glucosamine 6-sulfate (R07810, EC 3.2.1.52). Catalysed by hexosaminidase: Acel_0072.
* L-Cystathionine <=> L-Cysteine. L-Cystathionine + H2O <=> L-Cysteine + Ammonia + 2-Oxobutanoate (R01001, EC 4.4.1.1). Catalysed by cystathionine gamma-lyase: Acel_1425.
* (2R)-3-Sulfolactate <=> 3-Sulfopyruvate. (2R)-3-Sulfolactate + NAD+ <=> 3-Sulfopyruvate + NADH + H+ (R07136, EC 1.1.1.37). Catalysed by malate dehydrogenase: Acel_0387.
* 3-Oxopropanoate <=> Acetyl-CoA. 3-Oxopropanoate + CoA + NAD+ <=> Acetyl-CoA + CO2 + NADH + H+ (R00705, EC 1.2.1.18, 1.2.1.27). Catalysed by malonate-semialdehyde dehydrogenase (acetylating) / methylmalonate-semialdehyde dehydrogenase: Acel_1799.
* 3-Oxopropanoate <=> Acetyl-CoA. 3-Oxopropanoate + CoA + NADP+ <=> Acetyl-CoA + CO2 + NADPH + H+ (R00706, EC 1.2.1.18). Catalysed by malonate-semialdehyde dehydrogenase (acetylating) / methylmalonate-semialdehyde dehydrogenase: Acel_1799.
* 3,4-Dihydroxyphenylacetate <=> 2-Hydroxy-5-carboxymethylmuconate semialdehyde. 3,4-Dihydroxyphenylacetate + Oxygen <=> 2-Hydroxy-5-carboxymethylmuconate semialdehyde (R03303, EC 1.13.11.15). Catalysed by 3,4-dihydroxyphenylacetate 2,3-dioxygenase: Acel_1101.
* Cyclohexane-1-carboxylate <=> Cyclohexane-1-carbonyl-CoA. Cyclohexane-1-carboxylate + CoA + ATP <=> Cyclohexane-1-carbonyl-CoA + AMP + Diphosphate (R05620, EC 6.2.1.-). Catalysed by cyclohexanecarboxylate-CoA ligase: Acel_1192.
* L-Ribulose 5-phosphate <=> D-Xylulose 5-phosphate (R05850, EC 5.1.3.4). Catalysed by L-ribulose-5-phosphate 4-epimerase: Acel_0872.
* L-Serine <=> Pyruvate. L-Serine <=> Pyruvate + Ammonia (R00220, EC 4.3.1.17, 4.3.1.19). Catalysed by L-serine dehydratase: Acel_1846; threonine dehydratase: Acel_1888.
* 8-Amino-7-(carboxyamino)nonanoate <=> Dethiobiotin. 8-Amino-7-(carboxyamino)nonanoate + ATP <=> Dethiobiotin + ADP + Orthophosphate (R12934, EC 6.3.3.3). Catalysed by dethiobiotin synthetase: Acel_1052.
* UDP-2-acetamido-3-amino-2,3-dideoxy-alpha-D-glucuronate <=> UDP-2,3-diacetamido-2,3-dideoxy-alpha-D-glucuronate. Acetyl-CoA + UDP-2-acetamido-3-amino-2,3-dideoxy-alpha-D-glucuronate <=> CoA + UDP-2,3-diacetamido-2,3-dideoxy-alpha-D-glucuronate (R10100, EC 2.3.1.201). Catalysed by UDP-2-acetamido-3-amino-2,3-dideoxy-glucuronate N-acetyltransferase: Acel_1940.
* Decaprenol phosphate + UDP-N-acetyl-D-glucosamine <=> GlcNAc-pyrophosphoryldecaprenol. UDP-N-acetyl-D-glucosamine + Decaprenol phosphate <=> UMP + GlcNAc-pyrophosphoryldecaprenol (R12075, EC 2.7.8.35). Catalysed by UDP-GlcNAc:undecaprenyl-phosphate/decaprenyl-phosphate GlcNAc-1-phosphate transferase: Acel_0644.
* 1D-myo-Inositol 3-phosphate <=> myo-Inositol. 1D-myo-Inositol 3-phosphate + H2O <=> myo-Inositol + Orthophosphate (R01187, EC 3.1.3.25). Catalysed by myo-inositol-1(or 4)-monophosphatase: Acel_1405.
* 1-Acyl-sn-glycerol 3-phosphate <=> Phosphatidate. Phosphatidate + CoA <=> 1-Acyl-sn-glycerol 3-phosphate + Acyl-CoA (R02241, EC 2.3.1.51). Catalysed by 1-acyl-sn-glycerol-3-phosphate acyltransferase: Acel_0982.
* Phosphatidate <=> CDP-diacylglycerol. CTP + Phosphatidate <=> Diphosphate + CDP-diacylglycerol (R01799, EC 2.7.7.41). Catalysed by phosphatidate cytidylyltransferase: Acel_1538.
* L-Arogenate <=> L-Phenylalanine. L-Arogenate <=> L-Phenylalanine + H2O + CO2 (R00691, EC 4.2.1.51). Catalysed by prephenate dehydratase: Acel_2105.
* L-Glutamate 5-semialdehyde <=> L-Glutamate. L-Glutamate 5-semialdehyde + NADP+ + H2O <=> L-Glutamate + NADPH + H+ (R13148, EC 1.2.1.88). Catalysed by 1-pyrroline-5-carboxylate dehydrogenase: Acel_1750.
* UDP-glucose <=> UDP-6-sulfoquinovose. UDP-glucose + Sulfite <=> UDP-6-sulfoquinovose + H2O (R05775, EC 3.13.1.1). Catalysed by UDP-sulfoquinovose synthase: Acel_0444.
* Betaine aldehyde <=> Betaine. Betaine aldehyde + NAD+ + H2O <=> Betaine + NADH + 2 H+ (R02565, EC 1.2.1.8). Catalysed by betaine-aldehyde dehydrogenase: Acel_1092, Acel_1285.
* Betaine aldehyde <=> Betaine. Betaine aldehyde + NADP+ + H2O <=> Betaine + NADPH + 2 H+ (R02566, EC 1.2.1.8). Catalysed by betaine-aldehyde dehydrogenase: Acel_1092, Acel_1285.
* Nitrate <=> Nitrite. Nitrate + Hydroquinone <=> Nitrite + Quinone + H2O (R09497, EC 1.7.5.1). Catalysed by nitrate reductase / nitrite oxidoreductase, alpha subunit: Acel_0509, Acel_0510; nitrate reductase / nitrite oxidoreductase, beta subunit: Acel_0508; nitrate reductase gamma subunit: Acel_0506.
* Starch <=> D-Glucose 1-phosphate. Starch + Orthophosphate <=> Amylose + D-Glucose 1-phosphate (R02111, EC 2.4.1.1). Catalysed by glycogen phosphorylase: Acel_0680; 4-alpha-glucanotransferase: Acel_1601.
* UDP-N-acetyl-alpha-D-glucosamine <=> UDP-N-acetyl-D-mannosamine (R00420, EC 5.1.3.14). Catalysed by UDP-N-acetylglucosamine 2-epimerase (non-hydrolysing): Acel_0638.
* Hexadecanoic acid <=> Palmitoyl-CoA. ATP + Hexadecanoic acid + CoA <=> AMP + Palmitoyl-CoA + Diphosphate (R01280, EC 6.2.1.3). Catalysed by long-chain-fatty-acid---CoA ligase: Acel_0976.
* Ubiquinone + NADH + H+ => Ubiquinol + NAD+. Ubiquinone + NADH + H+ + 4 H+ <=> Ubiquinol + NAD+ + 4 H+ (R11945, EC 7.1.1.2). Catalysed by NADH-quinone oxidoreductase subunit A: Acel_0267; NADH-quinone oxidoreductase subunit B: Acel_0268; NADH-quinone oxidoreductase subunit C: Acel_0269; NADH-quinone oxidoreductase subunit D: Acel_0270; NADH-quinone oxidoreductase subunit E: Acel_0271; NADH-quinone oxidoreductase subunit F: Acel_0272; NADH-quinone oxidoreductase subunit G: Acel_0273; NADH-quinone oxidoreductase subunit H: Acel_0274; NADH-quinone oxidoreductase subunit I: Acel_0275; NADH-quinone oxidoreductase subunit J: Acel_0276; NADH-quinone oxidoreductase subunit K: Acel_0277; NADH-quinone oxidoreductase subunit L: Acel_0278; NADH-quinone oxidoreductase subunit M: Acel_0279; NADH-quinone oxidoreductase subunit N: Acel_0280.
* D-Ribose 5-phosphate <=> 5-Phospho-alpha-D-ribose 1-diphosphate. ATP + D-Ribose 5-phosphate <=> AMP + 5-Phospho-alpha-D-ribose 1-diphosphate (R01049, EC 2.7.6.1). Catalysed by ribose-phosphate pyrophosphokinase: Acel_1946.
* D-Ribose 5-phosphate + D-Glyceraldehyde 3-phosphate + L-Glutamine <=> Pyridoxal phosphate. D-Ribose 5-phosphate + D-Glyceraldehyde 3-phosphate + L-Glutamine <=> Pyridoxal phosphate + L-Glutamate + 3 H2O + Orthophosphate (R10089, EC 4.3.3.6). Catalysed by pyridoxal 5'-phosphate synthase pdxS subunit: Acel_1348; pyridoxal 5'-phosphate synthase pdxT subunit: Acel_1347.
* 2-Oxoadipate <=> Glutaryl-CoA. 2-Oxoadipate + CoA + NAD+ <=> Glutaryl-CoA + CO2 + NADH + H+ (R01933, EC 1.2.1.-). Catalysed by dihydrolipoyl dehydrogenase: Acel_0936.
